AGORA2 Romboutsia nov ERR1022466: Glycolysis/gluconeogenesis
Organism: Romboutsia nov ERR1022466
28 reactions and 26 genes.

1. 6-phospho-beta-glucosidase (6PHBG), EC 3.2.1.86
   H2O + Salicin 6-phosphate => 2-(Hydroxymethyl)phenol + D-Glucose 6-phosphate  (cytosol)
   Genes: ERR1022466.contigs.RAST.CDS.1880

2. alpha-D-Glucose 6-phosphate ketol-isomerase (G6PI), EC 5.3.1.9
   D-Glucose 6-phosphate <=> beta-D-glucose 6-phosphate  (cytosol)
   Genes: ERR1022466.contigs.RAST.CDS.1193

3. beta-D-Glucose 6-phosphate ketol-isomerase (G6PI3), EC 5.3.1.9
   beta-D-glucose 6-phosphate <=> D-Fructose 6-phosphate  (cytosol)
   Genes: ERR1022466.contigs.RAST.CDS.1193

4. Phosphofructokinase (PFK), EC 2.7.1.11
   ATP + D-Fructose 6-phosphate => ADP + D-Fructose 1,6-bisphosphate + H+  (cytosol)
   Genes: ERR1022466.contigs.RAST.CDS.1166

5. Fructose-Bisphosphate Aldolase (FBA), EC 4.1.2.13
   D-Fructose 1,6-bisphosphate <=> Dihydroxyacetone phosphate + Glyceraldehyde 3-phosphate  (cytosol)
   Genes: ERR1022466.contigs.RAST.CDS.1915

6. Triose-Phosphate Isomerase (TPI), EC 5.3.1.1
   Dihydroxyacetone phosphate <=> Glyceraldehyde 3-phosphate  (cytosol)
   Genes: ERR1022466.contigs.RAST.CDS.1241

7. Glyceraldehyde-3-Phosphate Dehydrogenase (GAPD), EC 1.2.1.12, 1.2.1.59
   Glyceraldehyde 3-phosphate + NAD+ + phosphate <=> 3-Phospho-D-glyceroyl phosphate + H+ + NADH  (cytosol)
   Genes: ERR1022466.contigs.RAST.CDS.2486 or ERR1022466.contigs.RAST.CDS.1239

8. Phosphoglycerate Kinase (PGK), EC 2.7.2.3
   3-Phospho-D-glycerate + ATP <=> 3-Phospho-D-glyceroyl phosphate + ADP  (cytosol)
   Genes: ERR1022466.contigs.RAST.CDS.1240

9. Fructose-Bisphosphatase (FBP), EC 3.1.3.11
   D-Fructose 1,6-bisphosphate + H2O => D-Fructose 6-phosphate + phosphate  (cytosol)
   Genes: ERR1022466.contigs.RAST.CDS.611 or ERR1022466.contigs.RAST.CDS.2572

10. Glucose-6-Phosphate Isomerase (PGI), EC 5.3.1.9
   D-Glucose 6-phosphate <=> D-Fructose 6-phosphate  (cytosol)
   Genes: ERR1022466.contigs.RAST.CDS.1193

11. Phosphoglucomutase (PGMT), EC 5.4.2.2, 5.4.2.5, 5.4.2.8
   D-Glucose 1-phosphate <=> D-Glucose 6-phosphate  (cytosol)

12. Salicin 6 phosphate glucohydrolase (6PHBG2), EC 3.2.1.86
   H2O + Salicin 6-phosphate => 2-(Hydroxymethyl)phenol + beta-D-glucose 6-phosphate  (cytosol)
   Genes: ERR1022466.contigs.RAST.CDS.1880

13. Arbutin 6-phosphate glucohydrolase (AB6PGH), EC 3.2.1.86
   Arbutin 6-phosphate + H2O => D-Glucose 6-phosphate + Hydroquinone  (cytosol)
   Genes: ERR1022466.contigs.RAST.CDS.1880

14. Arbutin 6-phosphate glucohydrolase (AB6PGH2), EC 3.2.1.86
   Arbutin 6-phosphate + H2O => beta-D-glucose 6-phosphate + Hydroquinone  (cytosol)
   Genes: ERR1022466.contigs.RAST.CDS.1880

15. alcohol dehydrogenase (ethanol) (ALCD2x), EC 1.1.1.1, 1.1.1.71
   Ethanol + NAD+ <=> Acetaldehyde + H+ + NADH  (cytosol)
   Genes: ERR1022466.contigs.RAST.CDS.3109 or ERR1022466.contigs.RAST.CDS.1864 or ERR1022466.contigs.RAST.CDS.1902

16. Aldehyde Dehydrogenase (Acetaldehyde, NAD) (ALDD2x), EC 1.2.1.3, 1.2.1.5
   Acetaldehyde + H2O + NAD+ => Acetate + 2 H+ + NADH  (cytosol)
   Genes: ERR1022466.contigs.RAST.CDS.1023

17. 6-phospho-beta-glucosidase (BGLA1), EC 3.2.1.86
   6-Phospho-beta-D-glucosyl-(1,4)-D-glucose + H2O => D-Glucose 6-phosphate + D-glucose  (cytosol)
   Genes: ERR1022466.contigs.RAST.CDS.1880

18. aldose 1-epimerase (glucose), reversible (GALM1r), EC 5.1.3.3
   beta D-glucose <=> D-glucose  (cytosol)
   Genes: ERR1022466.contigs.RAST.CDS.2947

19. Enolase (ENO), EC 4.2.1.11
   D-Glycerate 2-phosphate <=> H2O + Phosphoenolpyruvate  (cytosol)
   Genes: ERR1022466.contigs.RAST.CDS.1243

20. Pyruvate Kinase (PYK), EC 2.7.1.40
   ADP + H+ + Phosphoenolpyruvate => ATP + Pyruvate  (cytosol)
   Genes: ERR1022466.contigs.RAST.CDS.1167

21. L-Lactate Dehydrogenase (LDH_L), EC 1.1.1.27
   L-lactate + NAD+ <=> H+ + NADH + Pyruvate  (cytosol)
   Genes: ERR1022466.contigs.RAST.CDS.2836

22. Pyruvate,phosphate dikinase. (PPDK), EC 2.7.9.1
   ATP + phosphate + Pyruvate => AMP + H+ + Phosphoenolpyruvate + Diphosphate  (cytosol)
   Genes: ERR1022466.contigs.RAST.CDS.2161

23. fructose-1-phosphate kinase (FRUK), EC 2.7.1.56
   ATP + D-Fructose 1-phosphate => ADP + D-Fructose 1,6-bisphosphate + H+  (cytosol)
   Genes: ERR1022466.contigs.RAST.CDS.2422 and ERR1022466.contigs.RAST.CDS.2518

24. glucose-1-phosphate adenylyltransferase (GLGC), EC 2.7.7.27
   ATP + D-Glucose 1-phosphate + H+ => ADP alpha-D-glucoside(2-) + Diphosphate  (cytosol)
   Genes: ERR1022466.contigs.RAST.CDS.723 and ERR1022466.contigs.RAST.CDS.722

25. pyruvate dehydrogenase (dihydrolipoamide dehydrogenase) (PDHc), EC 1.8.1.4
   dihydrolipoamide + NAD+ => H+ + lipoamide + NADH  (cytosol)
   Genes: ERR1022466.contigs.RAST.CDS.1971

26. Phosphofructokinase (PFK_2), EC 2.7.1.11
   ATP + D-Tagatose 6-phosphate => ADP + H+ + D-Tagatose 1,6-biphosphate  (cytosol)
   Genes: (ERR1022466.contigs.RAST.CDS.2518 and ERR1022466.contigs.RAST.CDS.2422) or ERR1022466.contigs.RAST.CDS.1166

27. Phosphoglycerate Mutase (PGM), EC 5.4.2.1, 5.4.2.11, 5.4.2.12
   D-Glycerate 2-phosphate <=> 3-Phospho-D-glycerate  (cytosol)
   Genes: ERR1022466.contigs.RAST.CDS.2977 or ERR1022466.contigs.RAST.CDS.1242

28. D-Glyceraldehyde:NAD+ Oxidoreductase Ec:1.2.1.3 (r0392)
   D-Glyceraldehyde + H2O + NAD+ <=> D-glycerate + 2 H+ + NADH  (cytosol)
   Genes: ERR1022466.contigs.RAST.CDS.1023

Genes: ERR1022466.contigs.RAST.CDS.1880, ERR1022466.contigs.RAST.CDS.3109, ERR1022466.contigs.RAST.CDS.1864, ERR1022466.contigs.RAST.CDS.1902, ERR1022466.contigs.RAST.CDS.1023, ERR1022466.contigs.RAST.CDS.1243, ERR1022466.contigs.RAST.CDS.1915, ERR1022466.contigs.RAST.CDS.611, ERR1022466.contigs.RAST.CDS.2572, ERR1022466.contigs.RAST.CDS.2422, ERR1022466.contigs.RAST.CDS.2518, ERR1022466.contigs.RAST.CDS.1193, ERR1022466.contigs.RAST.CDS.2947, ERR1022466.contigs.RAST.CDS.2486, ERR1022466.contigs.RAST.CDS.1239, ERR1022466.contigs.RAST.CDS.723, ERR1022466.contigs.RAST.CDS.722, ERR1022466.contigs.RAST.CDS.2836, ERR1022466.contigs.RAST.CDS.1971, ERR1022466.contigs.RAST.CDS.1166, ERR1022466.contigs.RAST.CDS.1240, ERR1022466.contigs.RAST.CDS.2977, ERR1022466.contigs.RAST.CDS.1242, ERR1022466.contigs.RAST.CDS.2161, ERR1022466.contigs.RAST.CDS.1167, ERR1022466.contigs.RAST.CDS.1241